AGORA2 Escherichia coli O32 H37 str P4: Transport, periplasmatic (part 6 of 6)
Organism: Escherichia coli O32 H37 str P4
1143 reactions.

962. SCH 488128 diffusion extracellular to periplasm (SCH_488128tex)
   SCH 488128 [extracellular space] <-> SCH 488128 [periplasm]

963. Glucuronate transport in via proton symport SCH 488128, periplasmatic (SCH_488128t2pp)
   H+ [periplasm] + SCH 488128 [periplasm] -> H+ [cytosol] + SCH 488128 [cytosol]

964. SCH 57871 Glucuronide diffusion extracellular to periplasm (SCH_57871_GLCtex)
   SCH 57871 Glucuronide [extracellular space] <-> SCH 57871 Glucuronide [periplasm]

965. Glucuronate transport in via proton symport SCH 57871 Glucuronide, periplasmatic (SCH_57871_GLCt2pp)
   H+ [periplasm] + SCH 57871 Glucuronide [periplasm] -> H+ [cytosol] + SCH 57871 Glucuronide [cytosol]

966. beta-glucuronidase reaction product export SCH 57871, periplasmatic (SCH_57871tepp)
   SCH 57871 [cytosol] -> SCH 57871 [periplasm]

967. SCH 57871 diffusion extracellular to periplasm (SCH_57871tex)
   SCH 57871 [extracellular space] <-> SCH 57871 [periplasm]

968. selenite diffusion extracellular to periplasm (SELNItex)
   selenite [extracellular space] <-> selenite [periplasm]

969. selenate diffusion extracellular to periplasm (SELtex)
   selenate [extracellular space] <-> selenate [periplasm]

970. D-serine diffusion extracellular to periplasm (SER_Dtex)
   D-serine [extracellular space] <-> D-serine [periplasm]

971. d_Serine transport via proton symport, periplasmatic (DSERt2rpp)
   H+ [periplasm] + D-serine [periplasm] <-> H+ [cytosol] + D-serine [cytosol]

972. L-serine diffusion extracellular to periplasm (SER_Ltex)
   L-serine [extracellular space] <-> L-serine [periplasm]

973. Major Facilitator (Mfs) Tcdb:2.A.18.8.1, periplasmatic (r2471pp)
   H+ [periplasm] + L-serine [periplasm] -> H+ [cytosol] + L-serine [cytosol]

974. Major Facilitator (Mfs) Tcdb:2.A.1.44.1, periplasmatic (r2526pp)
   L-serine [periplasm] <-> L-serine [cytosol]

975. Nw 1689 Acyl Glucuronide diffusion extracellular to periplasm (SFND_1689_GLCtex)
   Nw 1689 Acyl Glucuronide [extracellular space] <-> Nw 1689 Acyl Glucuronide [periplasm]

976. Glucuronate transport in via proton symport Nw 1689 Acyl Glucuronide, periplasmatic (SFND_1689_GLCt2pp)
   H+ [periplasm] + Nw 1689 Acyl Glucuronide [periplasm] -> H+ [cytosol] + Nw 1689 Acyl Glucuronide [cytosol]

977. beta-glucuronidase reaction product export Nw 1689 (N-Dealkylated Safinamide), periplasmatic (SFND_1689tepp)
   Nw 1689 (N-Dealkylated Safinamide) [cytosol] -> Nw 1689 (N-Dealkylated Safinamide) [periplasm]

978. Nw 1689 (N-Dealkylated Safinamide) diffusion extracellular to periplasm (SFND_1689tex)
   Nw 1689 (N-Dealkylated Safinamide) [extracellular space] <-> Nw 1689 (N-Dealkylated Safinamide) [periplasm]

979. Sulfathiazole Glucuronide diffusion extracellular to periplasm (SFTZ_GLCtex)
   Sulfathiazole Glucuronide [extracellular space] <-> Sulfathiazole Glucuronide [periplasm]

980. Glucuronate transport in via proton symport Sulfathiazole Glucuronide, periplasmatic (SFTZ_GLCt2pp)
   H+ [periplasm] + Sulfathiazole Glucuronide [periplasm] -> H+ [cytosol] + Sulfathiazole Glucuronide [cytosol]

981. beta-glucuronidase reaction product export Sulfathiazole, periplasmatic (SFTZtepp)
   Sulfathiazole [cytosol] -> Sulfathiazole [periplasm]

982. Sulfathiazole diffusion extracellular to periplasm (SFTZtex)
   Sulfathiazole [extracellular space] <-> Sulfathiazole [periplasm]

983. Siroheme diffusion extracellular to periplasm (SHEMEtex)
   Siroheme [extracellular space] <-> Siroheme [periplasm]

984. Siroheme transport via ABC system, periplasmatic (SHEMEabcpp)
   ATP [cytosol] + H2O [cytosol] + Siroheme [periplasm] -> ADP [cytosol] + H+ [cytosol] + phosphate [cytosol] + Siroheme [cytosol]

985. simvastatin-acyl-glucuronide diffusion extracellular to periplasm (SIMVGLUCtex)
   simvastatin-acyl-glucuronide [extracellular space] <-> simvastatin-acyl-glucuronide [periplasm]

986. Glucuronate transport in via proton symport simvastatin-acyl-glucuronide, periplasmatic (SIMVGLUCt2pp)
   H+ [periplasm] + simvastatin-acyl-glucuronide [periplasm] -> H+ [cytosol] + simvastatin-acyl-glucuronide [cytosol]

987. 2-Sulfamoylacetylphenol Glucuronide diffusion extracellular to periplasm (SMAP_GLCtex)
   2-Sulfamoylacetylphenol Glucuronide [extracellular space] <-> 2-Sulfamoylacetylphenol Glucuronide [periplasm]

988. Glucuronate transport in via proton symport 2-Sulfamoylacetylphenol Glucuronide, periplasmatic (SMAP_GLCt2pp)
   H+ [periplasm] + 2-Sulfamoylacetylphenol Glucuronide [periplasm] -> H+ [cytosol] + 2-Sulfamoylacetylphenol Glucuronide [cytosol]

989. beta-glucuronidase reaction product export 2-Sulfamoylacetylphenol, periplasmatic (SMAPtepp)
   2-Sulfamoylacetylphenol [cytosol] -> 2-Sulfamoylacetylphenol [periplasm]

990. 2-Sulfamoylacetylphenol diffusion extracellular to periplasm (SMAPtex)
   2-Sulfamoylacetylphenol [extracellular space] <-> 2-Sulfamoylacetylphenol [periplasm]

991. beta-glucuronidase reaction product export simvastatin dihydroxy acid form, periplasmatic (SMVACIDtepp)
   simvastatin dihydroxy acid form [cytosol] -> simvastatin dihydroxy acid form [periplasm]

992. simvastatin dihydroxy acid form diffusion extracellular to periplasm (SMVACIDtex)
   simvastatin dihydroxy acid form [extracellular space] <-> simvastatin dihydroxy acid form [periplasm]

993. SN38 glucuronide diffusion extracellular to periplasm (SN38Gtex)
   SN38 glucuronide [extracellular space] <-> SN38 glucuronide [periplasm]

994. Glucuronate transport in via proton symport SN38 glucuronide, periplasmatic (SN38Gt2pp)
   H+ [periplasm] + SN38 glucuronide [periplasm] -> H+ [cytosol] + SN38 glucuronide [cytosol]

995. beta-glucuronidase reaction product export SN-38 (active metabolite of irinotecan), periplasmatic (SN38tepp)
   SN-38 [cytosol] -> SN-38 [periplasm]

996. SN-38 diffusion extracellular to periplasm (SN38tex)
   SN-38 [extracellular space] <-> SN-38 [periplasm]

997. sulfate diffusion extracellular to periplasm (SO4tex)
   sulfate [extracellular space] <-> sulfate [periplasm]

998. sulfate transport in via proton symport, periplasmatic (SO4t2pp)
   H+ [periplasm] + sulfate [periplasm] <-> H+ [cytosol] + sulfate [cytosol]

999. sulfate transport via ABC system, periplasmatic (SULabcpp), EC 3.6.3.25
   ATP [cytosol] + H2O [cytosol] + sulfate [periplasm] -> ADP [cytosol] + H+ [cytosol] + phosphate [cytosol] + sulfate [cytosol]

1000. Spermidine diffusion extracellular to periplasm (SPMDtex)
   Spermidine [extracellular space] <-> Spermidine [periplasm]

1001. spermidine transport via ABC system, periplasmatic (SPMDabcpp), EC 3.6.3.31
   ATP [cytosol] + H2O [cytosol] + Spermidine [periplasm] -> ADP [cytosol] + H+ [cytosol] + phosphate [cytosol] + Spermidine [cytosol]

1002. Sulfinpyrazone Glucuronide diffusion extracellular to periplasm (SPZ_GLCtex)
   Sulfinpyrazone Glucuronide [extracellular space] <-> Sulfinpyrazone Glucuronide [periplasm]

1003. Glucuronate transport in via proton symport Sulfinpyrazone Glucuronide, periplasmatic (SPZ_GLCt2pp)
   H+ [periplasm] + Sulfinpyrazone Glucuronide [periplasm] -> H+ [cytosol] + Sulfinpyrazone Glucuronide [cytosol]

1004. Sulfinpyrazone Sulfone Glucuronide diffusion extracellular to periplasm (SPZ_SFN_GLCtex)
   Sulfinpyrazone Sulfone Glucuronide [extracellular space] <-> Sulfinpyrazone Sulfone Glucuronide [periplasm]

1005. Glucuronate transport in via proton symport Sulfinpyrazone Sulfone Glucuronide, periplasmatic (SPZ_SFN_GLCt2pp)
   H+ [periplasm] + Sulfinpyrazone Sulfone Glucuronide [periplasm] -> H+ [cytosol] + Sulfinpyrazone Sulfone Glucuronide [cytosol]

1006. beta-glucuronidase reaction product export Sulfinpyrazone Sulfone, periplasmatic (SPZ_SFNtepp)
   Sulfinpyrazone Sulfone [cytosol] -> Sulfinpyrazone Sulfone [periplasm]

1007. Sulfinpyrazone Sulfone diffusion extracellular to periplasm (SPZ_SFNtex)
   Sulfinpyrazone Sulfone [extracellular space] <-> Sulfinpyrazone Sulfone [periplasm]

1008. beta-glucuronidase reaction product export Sulfinpyrazone, periplasmatic (SPZtepp)
   Sulfinpyrazone [cytosol] -> Sulfinpyrazone [periplasm]

1009. Sulfinpyrazone diffusion extracellular to periplasm (SPZtex)
   Sulfinpyrazone [extracellular space] <-> Sulfinpyrazone [periplasm]

1010. Sitagliptin M3 (Ether Glucuronide Conjugate Of A Hydroxylated Derivative) diffusion extracellular to periplasm (STG_M3tex)
   Sitagliptin M3 (Ether Glucuronide Conjugate Of A Hydroxylated Derivative) [extracellular space] <-> Sitagliptin M3 (Ether Glucuronide Conjugate Of A Hydroxylated Derivative) [periplasm]

1011. Glucuronate transport in via proton symport Sitagliptin M3 (Ether Glucuronide Conjugate Of A Hydroxylated Derivative), periplasm... <Preview truncated at 128 characters> (STG_M3t2pp)
   H+ [periplasm] + Sitagliptin M3 (Ether Glucuronide Conjugate Of A Hydroxylated Derivative) [periplasm] -> H+ [cytosol] + Sitagliptin M3 (Ether Glucuronide Conjugate Of A Hydroxylated Derivative) [cytosol]

1012. Sitagliptin M4 (N-Carbomyl Glucuronide Conjugate) diffusion extracellular to periplasm (STG_M4tex)
   Sitagliptin M4 (N-Carbomyl Glucuronide Conjugate) [extracellular space] <-> Sitagliptin M4 (N-Carbomyl Glucuronide Conjugate) [periplasm]

1013. Glucuronate transport in via proton symport Sitagliptin M4 (N-Carbomyl Glucuronide Conjugate), periplasmatic (STG_M4t2pp)
   H+ [periplasm] + Sitagliptin M4 (N-Carbomyl Glucuronide Conjugate) [periplasm] -> H+ [cytosol] + Sitagliptin M4 (N-Carbomyl Glucuronide Conjugate) [cytosol]

1014. beta-glucuronidase reaction product export Sitagliptin, periplasmatic (STGtepp)
   Sitagliptin [cytosol] -> Sitagliptin [periplasm]

1015. Sitagliptin diffusion extracellular to periplasm (STGtex)
   Sitagliptin [extracellular space] <-> Sitagliptin [periplasm]

1016. Sucrose diffusion extracellular to periplasm (SUCRtex)
   Sucrose [extracellular space] <-> Sucrose [periplasm]

1017. sucrose transport via PEP:Pyr PTS, periplasmatic (SUCptspp)
   Phosphoenolpyruvate [cytosol] + Sucrose [periplasm] -> Pyruvate [cytosol] + Sucrose 6-phosphate [cytosol]

1018. sulfoacetate diffusion extracellular to periplasm (SULFACtex)
   sulfoacetate [extracellular space] <-> sulfoacetate [periplasm]

1019. sulfoacetate transport via ABC system, periplasmatic (SULFACabcpp)
   ATP [cytosol] + H2O [cytosol] + sulfoacetate [periplasm] -> ADP [cytosol] + H+ [cytosol] + phosphate [cytosol] + sulfoacetate [cytosol]

1020. S-4-Hydroxywarfarin Glucuronate diffusion extracellular to periplasm (S_4OH_WARF_GLCtex)
   S-4-Hydroxywarfarin Glucuronate [extracellular space] <-> S-4-Hydroxywarfarin Glucuronate [periplasm]

1021. Glucuronate transport in via proton symport S-4-Hydroxywarfarin Glucuronate, periplasmatic (S_4OH_WARF_GLCt2pp)
   S-4-Hydroxywarfarin Glucuronate [periplasm] + H+ [periplasm] -> S-4-Hydroxywarfarin Glucuronate [cytosol] + H+ [cytosol]

1022. beta-glucuronidase reaction product export S-4-Hydroxywarfarin, periplasmatic (S_4OH_WARFtepp)
   S-4-Hydroxywarfarin [cytosol] -> S-4-Hydroxywarfarin [periplasm]

1023. S-4-Hydroxywarfarin diffusion extracellular to periplasm (S_4OH_WARFtex)
   S-4-Hydroxywarfarin [extracellular space] <-> S-4-Hydroxywarfarin [periplasm]

1024. S-6-Hydroxywarfarin Glucuronate diffusion extracellular to periplasm (S_6OH_WARF_GLCtex)
   S-6-Hydroxywarfarin Glucuronate [extracellular space] <-> S-6-Hydroxywarfarin Glucuronate [periplasm]

1025. Glucuronate transport in via proton symport S-6-Hydroxywarfarin Glucuronate, periplasmatic (S_6OH_WARF_GLCt2pp)
   S-6-Hydroxywarfarin Glucuronate [periplasm] + H+ [periplasm] -> S-6-Hydroxywarfarin Glucuronate [cytosol] + H+ [cytosol]

1026. beta-glucuronidase reaction product export S-6-Hydroxywarfarin, periplasmatic (S_6OH_WARFtepp)
   S-6-Hydroxywarfarin [cytosol] -> S-6-Hydroxywarfarin [periplasm]

1027. S-6-Hydroxywarfarin diffusion extracellular to periplasm (S_6OH_WARFtex)
   S-6-Hydroxywarfarin [extracellular space] <-> S-6-Hydroxywarfarin [periplasm]

1028. D-Tagaturonate diffusion extracellular to periplasm (TAGURtex)
   D-Tagaturonate [extracellular space] <-> D-Tagaturonate [periplasm]

1029. D-Tagaturonate transport via ABC system, periplasmatic (TAGURabcpp)
   ATP [cytosol] + H2O [cytosol] + D-Tagaturonate [periplasm] -> ADP [cytosol] + H+ [cytosol] + phosphate [cytosol] + D-Tagaturonate [cytosol]

1030. N-(2-Methyl-3-Chlorophenyl)-Anthranilic Acid diffusion extracellular to periplasm (TATtex)
   N-(2-Methyl-3-Chlorophenyl)-Anthranilic Acid [extracellular space] <-> N-(2-Methyl-3-Chlorophenyl)-Anthranilic Acid [periplasm]

1031. Glucuronate transport in via proton symport N-(2-Methyl-3-Chlorophenyl)-Anthranilic Acid, periplasmatic (TATt2pp)
   H+ [periplasm] + N-(2-Methyl-3-Chlorophenyl)-Anthranilic Acid [periplasm] -> H+ [cytosol] + N-(2-Methyl-3-Chlorophenyl)-Anthranilic Acid [cytosol]

1032. Taurine diffusion extracellular to periplasm (TAURtex)
   Taurine [extracellular space] <-> Taurine [periplasm]

1033. taurine transport via ABC system, periplasmatic (TAURabcpp), EC 3.6.3.36
   ATP [cytosol] + H2O [cytosol] + Taurine [periplasm] -> ADP [cytosol] + H+ [cytosol] + phosphate [cytosol] + Taurine [cytosol]

1034. Troglitazone Glucuronide diffusion extracellular to periplasm (TGZ_GLCtex)
   Troglitazone Glucuronide [extracellular space] <-> Troglitazone Glucuronide [periplasm]

1035. Glucuronate transport in via proton symport Troglitazone Glucuronide, periplasmatic (TGZ_GLCt2pp)
   H+ [periplasm] + Troglitazone Glucuronide [periplasm] -> H+ [cytosol] + Troglitazone Glucuronide [cytosol]

1036. beta-glucuronidase reaction product export Troglitazone, periplasmatic (TGZtepp)
   Troglitazone [cytosol] -> Troglitazone [periplasm]

1037. Troglitazone diffusion extracellular to periplasm (TGZtex)
   Troglitazone [extracellular space] <-> Troglitazone [periplasm]

1038. Tetrahydrofolate secretion, periplasmatic (THFtepp)
   5,6,7,8-Tetrahydrofolate [cytosol] -> 5,6,7,8-Tetrahydrofolate [periplasm]

1039. 5,6,7,8-Tetrahydrofolate diffusion extracellular to periplasm (THFtex)
   5,6,7,8-Tetrahydrofolate [extracellular space] <-> 5,6,7,8-Tetrahydrofolate [periplasm]

1040. Thiamin diffusion extracellular to periplasm (THMtex)
   Thiamin [extracellular space] <-> Thiamin [periplasm]

1041. thiamine transport via ABC system, periplasmatic (THMabcpp)
   ATP [cytosol] + H2O [cytosol] + Thiamin [periplasm] -> ADP [cytosol] + H+ [cytosol] + phosphate [cytosol] + Thiamin [cytosol]

1042. Thiamine export via diffusion, periplasmatic (THMtepp)
   Thiamin [cytosol] -> Thiamin [periplasm]

1043. L-threonine diffusion extracellular to periplasm (THR_Ltex)
   L-threonine [extracellular space] <-> L-threonine [periplasm]

1044. L-threonine reversible transport via proton symport, periplasmatic (THRt2rpp)
   H+ [periplasm] + L-threonine [periplasm] <-> H+ [cytosol] + L-threonine [cytosol]

1045. beta-glucuronidase reaction product export thiomethyl-sulphoxide-conjugate-acetaminophen, periplasmatic (THSACMPtepp)
   thiomethyl-sulphoxide-conjugate-acetaminophen [cytosol] -> thiomethyl-sulphoxide-conjugate-acetaminophen [periplasm]

1046. thiomethyl-sulphoxide-conjugate-acetaminophen diffusion extracellular to periplasm (THSACMPtex)
   thiomethyl-sulphoxide-conjugate-acetaminophen [extracellular space] <-> thiomethyl-sulphoxide-conjugate-acetaminophen [periplasm]

1047. Thymidine diffusion extracellular to periplasm (THYMDtex)
   Thymidine [extracellular space] <-> Thymidine [periplasm]

1048. Thymidine Transport in via Proton Symport Reversible, periplasmatic (THMDt2rpp)
   H+ [periplasm] + Thymidine [periplasm] <-> H+ [cytosol] + Thymidine [cytosol]

1049. Thymidine Transport in via Sodium Symport, periplasmatic (THMDt4pp)
   Sodium [periplasm] + Thymidine [periplasm] -> Sodium [cytosol] + Thymidine [cytosol]

1050. beta-glucuronidase reaction product export Tolfenamic Acid 1A, periplasmatic (TLF_A_1Atepp)
   Tolfenamic Acid 1A [cytosol] -> Tolfenamic Acid 1A [periplasm]

1051. Tolfenamic Acid 1A diffusion extracellular to periplasm (TLF_A_1Atex)
   Tolfenamic Acid 1A [extracellular space] <-> Tolfenamic Acid 1A [periplasm]

1052. beta-glucuronidase reaction product export Tolfenamic Acid 1B, periplasmatic (TLF_A_1Btepp)
   Tolfenamic Acid 1B [cytosol] -> Tolfenamic Acid 1B [periplasm]

1053. Tolfenamic Acid 1B diffusion extracellular to periplasm (TLF_A_1Btex)
   Tolfenamic Acid 1B [extracellular space] <-> Tolfenamic Acid 1B [periplasm]

1054. beta-glucuronidase reaction product export Tolfenamic Acid 1X, periplasmatic (TLF_A_1Xtepp)
   Tolfenamic Acid 1X [cytosol] -> Tolfenamic Acid 1X [periplasm]

1055. Tolfenamic Acid 1X diffusion extracellular to periplasm (TLF_A_1Xtex)
   Tolfenamic Acid 1X [extracellular space] <-> Tolfenamic Acid 1X [periplasm]

1056. beta-glucuronidase reaction product export Tolfenamic Acid 2A, periplasmatic (TLF_A_2Atepp)
   Tolfenamic Acid 2A [cytosol] -> Tolfenamic Acid 2A [periplasm]

1057. Tolfenamic Acid 2A diffusion extracellular to periplasm (TLF_A_2Atex)
   Tolfenamic Acid 2A [extracellular space] <-> Tolfenamic Acid 2A [periplasm]

1058. beta-glucuronidase reaction product export Tolfenamic Acid 2, periplasmatic (TLF_A_2tepp)
   Tolfenamic Acid 2 [cytosol] -> Tolfenamic Acid 2 [periplasm]

1059. Tolfenamic Acid 2 diffusion extracellular to periplasm (TLF_A_2tex)
   Tolfenamic Acid 2 [extracellular space] <-> Tolfenamic Acid 2 [periplasm]

1060. beta-glucuronidase reaction product export Tolfenamic Acid 3, periplasmatic (TLF_A_3tepp)
   Tolfenamic Acid 3 [cytosol] -> Tolfenamic Acid 3 [periplasm]

1061. Tolfenamic Acid 3 diffusion extracellular to periplasm (TLF_A_3tex)
   Tolfenamic Acid 3 [extracellular space] <-> Tolfenamic Acid 3 [periplasm]

1062. beta-glucuronidase reaction product export Tolfenamic Acid 4, periplasmatic (TLF_A_4tepp)
   Tolfenamic Acid 4 [cytosol] -> Tolfenamic Acid 4 [periplasm]

1063. Tolfenamic Acid 4 diffusion extracellular to periplasm (TLF_A_4tex)
   Tolfenamic Acid 4 [extracellular space] <-> Tolfenamic Acid 4 [periplasm]

1064. N-(2-Hydroxymethyl-3-Chlorophenyl)-Anthranilic Acid  diffusion extracellular to periplasm (TLF_A_M1tex)
   N-(2-Hydroxymethyl-3-Chlorophenyl)-Anthranilic Acid [extracellular space] <-> N-(2-Hydroxymethyl-3-Chlorophenyl)-Anthranilic Acid [periplasm]

1065. Glucuronate transport in via proton symport N-(2-Hydroxymethyl-3-Chlorophenyl)-Anthranilic Acid, periplasmatic (TLF_A_M1t2pp)
   H+ [periplasm] + N-(2-Hydroxymethyl-3-Chlorophenyl)-Anthranilic Acid [periplasm] -> H+ [cytosol] + N-(2-Hydroxymethyl-3-Chlorophenyl)-Anthranilic Acid [cytosol]

1066. N-(2-Hydroxymethyl-3-Chloro-4-Hydroxyphenyl)-Anthranilic Acid  diffusion extracellular to periplasm (TLF_A_M2tex)
   N-(2-Hydroxymethyl-3-Chloro-4-Hydroxyphenyl)-Anthranilic Acid [extracellular space] <-> N-(2-Hydroxymethyl-3-Chloro-4-Hydroxyphenyl)-Anthranilic Acid [periplasm]

1067. Glucuronate transport in via proton symport N-(2-Hydroxymethyl-3-Chloro-4-Hydroxyphenyl)-Anthranilic Acid, periplasmatic (TLF_A_M2t2pp)
   H+ [periplasm] + N-(2-Hydroxymethyl-3-Chloro-4-Hydroxyphenyl)-Anthranilic Acid [periplasm] -> H+ [cytosol] + N-(2-Hydroxymethyl-3-Chloro-4-Hydroxyphenyl)-Anthranilic Acid [cytosol]

1068. N-(2-Formyl-3-Chlorophenyl) Anthranilic Acid  diffusion extracellular to periplasm (TLF_A_M3tex)
   N-(2-Formyl-3-Chlorophenyl) Anthranilic Acid [extracellular space] <-> N-(2-Formyl-3-Chlorophenyl) Anthranilic Acid [periplasm]

1069. Glucuronate transport in via proton symport N-(2-Formyl-3-Chlorophenyl) Anthranilic Acid, periplasmatic (TLF_A_M3t2pp)
   H+ [periplasm] + N-(2-Formyl-3-Chlorophenyl) Anthranilic Acid [periplasm] -> H+ [cytosol] + N-(2-Formyl-3-Chlorophenyl) Anthranilic Acid [cytosol]

1070. Tolfenamic Acid M4A diffusion extracellular to periplasm (TLF_A_M4Atex)
   Tolfenamic Acid M4A [extracellular space] <-> Tolfenamic Acid M4A [periplasm]

1071. Glucuronate transport in via proton symport Tolfenamic Acid M4A, periplasmatic (TLF_A_M4At2pp)
   H+ [periplasm] + Tolfenamic Acid M4A [periplasm] -> H+ [cytosol] + Tolfenamic Acid M4A [cytosol]

1072. N-(2-Methyl-3- Chloro-4-Hydroxyphenyl)-Anthranilic Acid  diffusion extracellular to periplasm (TLF_A_M4tex)
   N-(2-Methyl-3- Chloro-4-Hydroxyphenyl)-Anthranilic Acid [extracellular space] <-> N-(2-Methyl-3- Chloro-4-Hydroxyphenyl)-Anthranilic Acid [periplasm]

1073. Glucuronate transport in via proton symport N-(2-Methyl-3- Chloro-4-Hydroxyphenyl)-Anthranilic Acid, periplasmatic (TLF_A_M4t2pp)
   H+ [periplasm] + N-(2-Methyl-3- Chloro-4-Hydroxyphenyl)-Anthranilic Acid [periplasm] -> H+ [cytosol] + N-(2-Methyl-3- Chloro-4-Hydroxyphenyl)-Anthranilic Acid [cytosol]

1074. Tolfenamic Acid M5A diffusion extracellular to periplasm (TLF_A_M5Atex)
   Tolfenamic Acid M5A [extracellular space] <-> Tolfenamic Acid M5A [periplasm]

1075. Glucuronate transport in via proton symport Tolfenamic Acid M5A, periplasmatic (TLF_A_M5At2pp)
   H+ [periplasm] + Tolfenamic Acid M5A [periplasm] -> H+ [cytosol] + Tolfenamic Acid M5A [cytosol]

1076. Tolfenamic Acid M5B diffusion extracellular to periplasm (TLF_A_M5Btex)
   Tolfenamic Acid M5B [extracellular space] <-> Tolfenamic Acid M5B [periplasm]

1077. Glucuronate transport in via proton symport Tolfenamic Acid M5B, periplasmatic (TLF_A_M5Bt2pp)
   H+ [periplasm] + Tolfenamic Acid M5B [periplasm] -> H+ [cytosol] + Tolfenamic Acid M5B [cytosol]

1078. N-(2-Methyl-3-Chloro-5-Hydroxyphenyl)-Anthranilic Acid  diffusion extracellular to periplasm (TLF_A_M5tex)
   N-(2-Methyl-3-Chloro-5-Hydroxyphenyl)-Anthranilic Acid [extracellular space] <-> N-(2-Methyl-3-Chloro-5-Hydroxyphenyl)-Anthranilic Acid [periplasm]

1079. Glucuronate transport in via proton symport N-(2-Methyl-3-Chloro-5-Hydroxyphenyl)-Anthranilic Acid, periplasmatic (TLF_A_M5t2pp)
   H+ [periplasm] + N-(2-Methyl-3-Chloro-5-Hydroxyphenyl)-Anthranilic Acid [periplasm] -> H+ [cytosol] + N-(2-Methyl-3-Chloro-5-Hydroxyphenyl)-Anthranilic Acid [cytosol]

1080. beta-glucuronidase reaction product export N-(2-Methyl-3-Chloro-5-Hydroxyphenyl)-Anthranilic Acid, periplasmatic (TLF_A_M5tepp)
   N-(2-Methyl-3-Chloro-5-Hydroxyphenyl)-Anthranilic Acid [cytosol] -> N-(2-Methyl-3-Chloro-5-Hydroxyphenyl)-Anthranilic Acid [periplasm]

1081. N-(2-Carboxy-3-Chlorophenyl)-Anthranilic Acid  diffusion extracellular to periplasm (TLF_A_M6tex)
   N-(2-Carboxy-3-Chlorophenyl)-Anthranilic Acid [extracellular space] <-> N-(2-Carboxy-3-Chlorophenyl)-Anthranilic Acid [periplasm]

1082. Glucuronate transport in via proton symport N-(2-Carboxy-3-Chlorophenyl)-Anthranilic Acid, periplasmatic (TLF_A_M6t2pp)
   H+ [periplasm] + N-(2-Carboxy-3-Chlorophenyl)-Anthranilic Acid [periplasm] -> H+ [cytosol] + N-(2-Carboxy-3-Chlorophenyl)-Anthranilic Acid [cytosol]

1083. N-(2-Methyl-3-Chloro-4-Metoxyphenyl)-Anthranilic Acid  diffusion extracellular to periplasm (TLF_A_M9tex)
   N-(2-Methyl-3-Chloro-4-Metoxyphenyl)-Anthranilic Acid [extracellular space] <-> N-(2-Methyl-3-Chloro-4-Metoxyphenyl)-Anthranilic Acid [periplasm]

1084. Glucuronate transport in via proton symport N-(2-Methyl-3-Chloro-4-Metoxyphenyl)-Anthranilic Acid, periplasmatic (TLF_A_M9t2pp)
   H+ [periplasm] + N-(2-Methyl-3-Chloro-4-Metoxyphenyl)-Anthranilic Acid [periplasm] -> H+ [cytosol] + N-(2-Methyl-3-Chloro-4-Metoxyphenyl)-Anthranilic Acid [cytosol]

1085. beta-glucuronidase reaction product export Tolfenamic Acid, periplasmatic (TLF_Atepp)
   Tolfenamic Acid [cytosol] -> Tolfenamic Acid [periplasm]

1086. Tolfenamic Acid diffusion extracellular to periplasm (TLF_Atex)
   Tolfenamic Acid [extracellular space] <-> Tolfenamic Acid [periplasm]

1087. Telmisartan Glucuronide diffusion extracellular to periplasm (TLMS_GLCtex)
   Telmisartan Glucuronide [extracellular space] <-> Telmisartan Glucuronide [periplasm]

1088. Glucuronate transport in via proton symport Telmisartan Glucuronide, periplasmatic (TLMS_GLCt2pp)
   H+ [periplasm] + Telmisartan Glucuronide [periplasm] -> H+ [cytosol] + Telmisartan Glucuronide [cytosol]

1089. beta-glucuronidase reaction product export Telmisartan, periplasmatic (TLMStepp)
   Telmisartan [cytosol] -> Telmisartan [periplasm]

1090. Telmisartan diffusion extracellular to periplasm (TLMStex)
   Telmisartan [extracellular space] <-> Telmisartan [periplasm]

1091. beta-glucuronidase reaction product export thiomethyl-conjugate-acetaminophen, periplasmatic (TMACMPtepp)
   thiomethyl-conjugate-acetaminophen [cytosol] -> thiomethyl-conjugate-acetaminophen [periplasm]

1092. thiomethyl-conjugate-acetaminophen diffusion extracellular to periplasm (TMACMPtex)
   thiomethyl-conjugate-acetaminophen [extracellular space] <-> thiomethyl-conjugate-acetaminophen [periplasm]

1093. Trimethylamine N-oxide diffusion extracellular to periplasm (TMAOtex)
   Trimethylamine N-oxide [extracellular space] <-> Trimethylamine N-oxide [periplasm]

1094. trimethylamine diffusion extracellular to periplasm (TMAtex)
   trimethylamine [extracellular space] <-> trimethylamine [periplasm]

1095. Tolcapone N-Acetyl Amino Glucuronide diffusion extracellular to periplasm (TOLCP_AC_GLCtex)
   Tolcapone N-Acetyl Amino Glucuronide [extracellular space] <-> Tolcapone N-Acetyl Amino Glucuronide [periplasm]

1096. Glucuronate transport in via proton symport Tolcapone N-Acetyl Amino Glucuronide, periplasmatic (TOLCP_AC_GLCt2pp)
   H+ [periplasm] + Tolcapone N-Acetyl Amino Glucuronide [periplasm] -> H+ [cytosol] + Tolcapone N-Acetyl Amino Glucuronide [cytosol]

1097. beta-glucuronidase reaction product export Tolcapone N-Acetyl Amino Metabolite, periplasmatic (TOLCP_ACtepp)
   Tolcapone N-Acetyl Amino Metabolite [cytosol] -> Tolcapone N-Acetyl Amino Metabolite [periplasm]

1098. Tolcapone N-Acetyl Amino Metabolite diffusion extracellular to periplasm (TOLCP_ACtex)
   Tolcapone N-Acetyl Amino Metabolite [extracellular space] <-> Tolcapone N-Acetyl Amino Metabolite [periplasm]

1099. Tolcapone Amine Glucuronide diffusion extracellular to periplasm (TOLCP_AM_GLCtex)
   Tolcapone Amine Glucuronide [extracellular space] <-> Tolcapone Amine Glucuronide [periplasm]

1100. Glucuronate transport in via proton symport Tolcapone Amine Glucuronide, periplasmatic (TOLCP_AM_GLCt2pp)
   H+ [periplasm] + Tolcapone Amine Glucuronide [periplasm] -> H+ [cytosol] + Tolcapone Amine Glucuronide [cytosol]

1101. beta-glucuronidase reaction product export Tolcapone Amine Derivative, periplasmatic (TOLCP_AMtepp)
   Tolcapone Amine Derivative [cytosol] -> Tolcapone Amine Derivative [periplasm]

1102. Tolcapone Amine Derivative diffusion extracellular to periplasm (TOLCP_AMtex)
   Tolcapone Amine Derivative [extracellular space] <-> Tolcapone Amine Derivative [periplasm]

1103. Tolcapone 3-Beta-D-Glucuronide diffusion extracellular to periplasm (TOLCP_GLCtex)
   Tolcapone 3-Beta-D-Glucuronide [extracellular space] <-> Tolcapone 3-Beta-D-Glucuronide [periplasm]

1104. Glucuronate transport in via proton symport Tolcapone 3-Beta-D-Glucuronide, periplasmatic (TOLCP_GLCt2pp)
   H+ [periplasm] + Tolcapone 3-Beta-D-Glucuronide [periplasm] -> H+ [cytosol] + Tolcapone 3-Beta-D-Glucuronide [cytosol]

1105. beta-glucuronidase reaction product export Tolcapone?Ñ?è, periplasmatic (TOLCPtepp)
   Tolcapone [cytosol] -> Tolcapone [periplasm]

1106. Tolcapone?Ñ?è diffusion extracellular to periplasm (TOLCPtex)
   Tolcapone [extracellular space] <-> Tolcapone [periplasm]

1107. beta-glucuronidase reaction product export Tempol Hydroxylamine, periplasmatic (TPNOHtepp)
   Tempol Hydroxylamine [cytosol] -> Tempol Hydroxylamine [periplasm]

1108. Tempol Hydroxylamine diffusion extracellular to periplasm (TPNOHtex)
   Tempol Hydroxylamine [extracellular space] <-> Tempol Hydroxylamine [periplasm]

1109. Tempol 1-O-Glucuronide And 4-O-Glucoside diffusion extracellular to periplasm (TPNO_1GLC_4Gtex)
   Tempol 1-O-Glucuronide And 4-O-Glucoside [extracellular space] <-> Tempol 1-O-Glucuronide And 4-O-Glucoside [periplasm]

1110. Glucuronate transport in via proton symport Tempol 1-O-Glucuronide And 4-O-Glucoside, periplasmatic (TPNO_1GLC_4Gt2pp)
   H+ [periplasm] + Tempol 1-O-Glucuronide And 4-O-Glucoside [periplasm] -> H+ [cytosol] + Tempol 1-O-Glucuronide And 4-O-Glucoside [cytosol]

1111. Tempol 4-O-Glucuronide diffusion extracellular to periplasm (TPNO_4GLCtex)
   Tempol 4-O-Glucuronide [extracellular space] <-> Tempol 4-O-Glucuronide [periplasm]

1112. Glucuronate transport in via proton symport Tempol 4-O-Glucuronide, periplasmatic (TPNO_4GLCt2pp)
   H+ [periplasm] + Tempol 4-O-Glucuronide [periplasm] -> H+ [cytosol] + Tempol 4-O-Glucuronide [cytosol]

1113. beta-glucuronidase reaction product export Tempol 4-O-Glucoside, periplasmatic (TPNO_4Gtepp)
   Tempol 4-O-Glucoside [cytosol] -> Tempol 4-O-Glucoside [periplasm]

1114. Tempol 4-O-Glucoside diffusion extracellular to periplasm (TPNO_4Gtex)
   Tempol 4-O-Glucoside [extracellular space] <-> Tempol 4-O-Glucoside [periplasm]

1115. Trehalose diffusion extracellular to periplasm (TREtex)
   Trehalose [extracellular space] <-> Trehalose [periplasm]

1116. trehalose transport via PEP:Pyr PTS, periplasmatic (TREptspp), EC 2.7.1.69
   Phosphoenolpyruvate [cytosol] + Trehalose [periplasm] -> Pyruvate [cytosol] + alpha,alpha-Trehalose 6-phosphate [cytosol]

1117. L-tryptophan diffusion extracellular to periplasm (TRP_Ltex)
   L-tryptophan [extracellular space] <-> L-tryptophan [periplasm]

1118. L-tryptophan reversible transport via proton symport, periplasmatic (TRPt2rpp)
   H+ [periplasm] + L-tryptophan [periplasm] <-> H+ [cytosol] + L-tryptophan [cytosol]

1119. thiomethyl-sulphoxide-acetaminophen-glucuronide diffusion extracellular to periplasm (TSACMGLUCtex)
   thiomethyl-sulphoxide-acetaminophen-glucuronide [extracellular space] <-> thiomethyl-sulphoxide-acetaminophen-glucuronide [periplasm]

1120. Glucuronate transport in via proton symport thiomethyl-sulphoxide-acetaminophen-glucuronide, periplasmatic (TSACMGLUCt2pp)
   H+ [periplasm] + thiomethyl-sulphoxide-acetaminophen-glucuronide [periplasm] -> H+ [cytosol] + thiomethyl-sulphoxide-acetaminophen-glucuronide [cytosol]

1121. thiosulfate(2-) diffusion extracellular to periplasm (TSULtex)
   thiosulfate(2-) [extracellular space] <-> thiosulfate(2-) [periplasm]

1122. thiosulfate transport via ABC system, periplasmatic (TSULabcpp), EC 3.6.3.25
   ATP [cytosol] + H2O [cytosol] + thiosulfate(2-) [periplasm] -> ADP [cytosol] + H+ [cytosol] + phosphate [cytosol] + thiosulfate(2-) [cytosol]

1123. tetradecanoate (n-C14:0) diffusion extracellular to periplasm (TTDCAtex)
   tetradecanoate (n-C14:0) [extracellular space] <-> tetradecanoate (n-C14:0) [periplasm]

1124. Tetradecanoate transport via proton symport, periplasmatic (TTDCAt2pp)
   H+ [periplasm] + tetradecanoate (n-C14:0) [periplasm] -> H+ [cytosol] + tetradecanoate (n-C14:0) [cytosol]

1125. L-tyrosine diffusion extracellular to periplasm (TYR_Ltex)
   L-tyrosine [extracellular space] <-> L-tyrosine [periplasm]

1126. L-tyrosine reversible transport via proton symport, periplasmatic (TYRt2rpp)
   H+ [periplasm] + L-tyrosine [periplasm] <-> H+ [cytosol] + L-tyrosine [cytosol]

1127. uracil diffusion extracellular to periplasm (URAtex)
   uracil [extracellular space] <-> uracil [periplasm]

1128. uracil transport in via proton symport, periplasmatic (URAt2pp)
   H+ [periplasm] + uracil [periplasm] -> H+ [cytosol] + uracil [cytosol]

1129. Uridine diffusion extracellular to periplasm (URItex)
   Uridine [extracellular space] <-> Uridine [periplasm]

1130. Uridine Transport in via Proton Symport Reversible, periplasmatic (URIt2rpp)
   H+ [periplasm] + Uridine [periplasm] <-> H+ [cytosol] + Uridine [cytosol]

1131. Uridine Transport in via Sodium Symport, periplasmatic (URIt4pp)
   Sodium [periplasm] + Uridine [periplasm] -> Sodium [cytosol] + Uridine [cytosol]

1132. L-valine diffusion extracellular to periplasm (VAL_Ltex)
   L-valine [extracellular space] <-> L-valine [periplasm]

1133. L-valine transport via ABC system, periplasmatic (VALabcpp)
   ATP [cytosol] + H2O [cytosol] + L-valine [periplasm] -> ADP [cytosol] + H+ [cytosol] + phosphate [cytosol] + L-valine [cytosol]

1134. L-valine reversible transport via proton symport, periplasmatic (VALt2rpp)
   H+ [periplasm] + L-valine [periplasm] <-> H+ [cytosol] + L-valine [cytosol]

1135. Xanthine diffusion extracellular to periplasm (XANtex)
   Xanthine [extracellular space] <-> Xanthine [periplasm]

1136. xanthine transport in via proton symport, periplasmatic (XANt2pp)
   H+ [periplasm] + Xanthine [periplasm] -> H+ [cytosol] + Xanthine [cytosol]

1137. xanthosine diffusion extracellular to periplasm (XTSNtex)
   xanthosine [extracellular space] <-> xanthosine [periplasm]

1138. Xanthosine transport via proton symport (periplasm), periplasmatic (XTSNt2rpp)
   H+ [periplasm] + xanthosine [periplasm] <-> H+ [cytosol] + xanthosine [cytosol]

1139. aldehydo-D-xylose diffusion extracellular to periplasm (XYL_Dtex)
   aldehydo-D-xylose [extracellular space] <-> aldehydo-D-xylose [periplasm]

1140. D-xylose transport via ABC system, periplasmatic (XYLabcpp)
   ATP [cytosol] + H2O [cytosol] + aldehydo-D-xylose [periplasm] -> ADP [cytosol] + H+ [cytosol] + phosphate [cytosol] + aldehydo-D-xylose [cytosol]

1141. D-Xylose Reversible Transport, periplasmatic (XYLtpp)
   aldehydo-D-xylose [periplasm] <-> aldehydo-D-xylose [cytosol]

1142. Zinc diffusion extracellular to periplasm (ZN2tex)
   Zinc [extracellular space] <-> Zinc [periplasm]

1143. zinc transport via ABC system, periplasmatic (ZNabcpp), EC 3.6.3.5
   ATP [cytosol] + H2O [cytosol] + Zinc [periplasm] -> ADP [cytosol] + H+ [cytosol] + phosphate [cytosol] + Zinc [cytosol]